Fluorobenzoate degradation in Salmonella enterica subsp. enterica serovar Typhimurium str. 798
Subsystem of Path2Models BMID000000141244, a genome-scale metabolic model of Salmonella enterica subsp. enterica serovar Typhimurium str. 798. It holds 2 reactions and 1 gene.
The model assigns no subsystems; reactions are grouped by the KEGG pathway of their KEGG reaction, so a group may be only a fragment of its pathway. Arrows are two-way because the pipeline did not curate directions.

reaction | equation | compartment | EC | gene rule | PMID
MNXR60665_i: 4-fluoromuconolactone lactonohydrolase | H2O + 4-Fluoromuconolactone ⇌ 2 H(+) + maleylacetate + fluoride | intracellular | 3.1.1.45 | UMN798_4306 | -
MNXR60664_i: 5-fluoromuconolactone lactonohydrolase | H2O + 5-Fluoromuconolactone ⇌ 2 H(+) + maleylacetate + fluoride | intracellular | 3.1.1.45 | UMN798_4306 | -